One subsystem of AGORA2 uncultured Clostridium sp ERR1022385, a genome-scale metabolic model of uncultured Clostridium sp ERR1022385, version 2.01: 7 reactions and 17 genes.

- glyoxylate + H2O + NAD+ => 2 H+ + NADH + oxalate(2-) in the cytosol. Glyoxylate Oxidase, encoded by uncultured_Clostridium_sp_ERR1022385.RAST.CDS.2561 or uncultured_Clostridium_sp_ERR1022385.RAST.CDS.2855. MetaNetX MNXR100304.
- ATP + D-glycerate => D-Glycerate 2-phosphate + ADP + H+ in the cytosol. Glycerate Kinase (EC 2.7.1.165, 2.7.1.31), encoded by uncultured_Clostridium_sp_ERR1022385.RAST.CDS.6017. KEGG R08572; MetaNetX MNXR100329.
- glyoxylate + H+ + NADH => glycolate + NAD+ in the cytosol. Glycolate dehydrogenase (NAD) (EC 1.1.1.26), encoded by uncultured_Clostridium_sp_ERR1022385.RAST.CDS.5998. MetaNetX MNXR2759.
- glyoxylate + H+ + NADPH => glycolate + NADP+ in the cytosol. Glycolate Dehydrogenase (NADP) (EC 1.1.1.79), encoded by uncultured_Clostridium_sp_ERR1022385.RAST.CDS.5998 or uncultured_Clostridium_sp_ERR1022385.RAST.CDS.5998. Rhea 10995; KEGG R00465; MetaNetX MNXR100332.
- H+ + (S)-lactaldehyde + NADH <=> (S)-propane-1,2-diol + NAD+ in the cytosol. lacaldehyde reductase (S-propane-1,2-diol forming) (EC 1.1.1.77), encoded by uncultured_Clostridium_sp_ERR1022385.RAST.CDS.2373 or uncultured_Clostridium_sp_ERR1022385.RAST.CDS.4657 or uncultured_Clostridium_sp_ERR1022385.RAST.CDS.6248. Rhea 15936; KEGG R02258; MetaNetX MNXR95714.
- 2-phosphonatoglycolate(3-) + H2O => glycolate + phosphate in the cytosol. Phosphoglycolate Phosphatase (EC 3.1.3.18), encoded by uncultured_Clostridium_sp_ERR1022385.RAST.CDS.1120 or uncultured_Clostridium_sp_ERR1022385.RAST.CDS.3120 or uncultured_Clostridium_sp_ERR1022385.RAST.CDS.981 or uncultured_Clostridium_sp_ERR1022385.RAST.CDS.6760. MetaNetX MNXR4193.
- L-tartrate => H2O + Oxaloacetate in the cytosol. L(+)-tartrate dehydratase (EC 4.2.1.32), encoded by (uncultured_Clostridium_sp_ERR1022385.RAST.CDS.2483 or uncultured_Clostridium_sp_ERR1022385.RAST.CDS.4137 or uncultured_Clostridium_sp_ERR1022385.RAST.CDS.5508) or (uncultured_Clostridium_sp_ERR1022385.RAST.CDS.5507 or uncultured_Clostridium_sp_ERR1022385.RAST.CDS.4138 or uncultured_Clostridium_sp_ERR1022385.RAST.CDS.2482). MetaNetX MNXR8544.

Subsystem: Glyoxylate and dicarboxylate metabolism